Phenylalanine metabolism in Staphylococcus epidermidis NIH04008
Subsystem of AGORA2 Staphylococcus epidermidis NIH04008, a genome-scale metabolic model of Staphylococcus epidermidis NIH04008, version 2.01. It holds 13 reactions and 14 genes.

reaction | equation | compartment | EC | gene rule | PMID
DDPA: 3-deoxy-D-arabino-heptulosonate 7-phosphate synthetase | D-Erythrose 4-phosphate + H2O + Phosphoenolpyruvate → 2-Dehydro-3-deoxy-D-arabino-heptonate 7-phosphate + phosphate | cytosol | 4.1.2.15 | unknown genes and HMPREF9972_RS09835 | -
DHQS: 3-dehydroquinate synthase | 2-Dehydro-3-deoxy-D-arabino-heptonate 7-phosphate → 3-Dehydroquinate + phosphate | cytosol | 4.2.3.4 | HMPREF9972_RS10640 or aroB [WP_001831320.1] | -
DHQTi: 3-dehydroquinate dehydratase, irreversible | 3-Dehydroquinate → 3-Dehydroshikimate + H2O | cytosol | 4.2.1.10 | HMPREF9972_RS12385 | -
SHK3Dr: shikimate dehydrogenase | 3-Dehydroshikimate + H+ + NADPH ⇌ NADP+ + Shikimate | cytosol | 1.1.1.25 | HMPREF9972_RS09225 or WP_002469510.1 | -
SHKK: shikimate kinase | ATP + Shikimate → ADP + H+ + Shikimate 5-phosphate | cytosol | 2.7.1.71 | 979222.3.1765_1.peg | -
PSCVT: 3-phosphoshikimate 1-carboxyvinyltransferase | Phosphoenolpyruvate + Shikimate 5-phosphate ⇌ 5-O-(1-Carboxyvinyl)-3-phosphoshikimate + phosphate | cytosol | 2.5.1.19 | 979222.3.2110_6.peg | -
CHORS: chorismate synthase | 5-O-(1-Carboxyvinyl)-3-phosphoshikimate → chorismate + phosphate | cytosol | 4.2.3.5 | 979222.3.2112.peg | -
CHORM: chorismate mutase | chorismate → Prephenate | cytosol | 5.4.99.5 | 979222.3.1948_10.peg | -
LARGNAT: L-arogenate:2-oxoglutarate aminotransferase | L-Arogenate + Oxaloacetate ⇌ L-aspartate + Prephenate | cytosol | 2.6.1.57 | 979222.3.1422_21.peg | -
PPNDH: prephenate dehydratase | H+ + Prephenate → CO2 + H2O + keto-phenylpyruvate | cytosol | 4.2.1.51 | 979222.3.2506_13.peg | -
PHEAT: D-Phenylalanine:2-oxoglutarate aminotransferase | 2-Oxoglutarate + D-Phenylalanine ⇌ D-Glutamate + keto-phenylpyruvate | cytosol | - | dat [WP_001830829.1] | -
PHETA1: Phenylalanine Transaminase | 2-Oxoglutarate + L-phenylalanine ⇌ L-glutamate + keto-phenylpyruvate | cytosol | 2.6.1.1, 2.6.1.42, 2.6.1.5, 2.6.1.57, 2.6.1.58, 2.6.1.9 | 979222.3.1422_21.peg | -
DHLPHEOR: 3,4-dihydroxy-L-phenylalanine:oxygen oxidoreductase (deaminating) | 2 L-dopa ⇌ 2 3-(4-hydroxyphenyl)pyruvate + 2 Ammonium | cytosol | - | WP_001054882.1 | -

Genes: 979222.3.1948_10.peg, 979222.3.2112.peg, HMPREF9972_RS09835, WP_001054882.1, HMPREF9972_RS10640, aroB, HMPREF9972_RS12385, 979222.3.1422_21.peg, dat, 979222.3.2506_13.peg, 979222.3.2110_6.peg, HMPREF9972_RS09225, WP_002469510.1, 979222.3.1765_1.peg